filtered-Reactions.tbl (DriesClose/Validation-PaRMMoSaHN): (5Z)-dodecenoate biosynthesis I
Organism: an organism or community that the file does not name
32 reactions and 8 genes.

- H+ + NADH + But-2-enoyl-[acyl-carrier protein] => NAD + Butyryl-ACP in the cytosol. Butyryl-[acyl-carrier protein]:malonyl-CoA C-acyltransferase(decarboxylating, oxoacyl- and enoyl-reducing) (EC 1.3.1.9), encoded by EGBHEG_18880 or EGBHEG_18885.
- H+ + Butyryl-ACP + Malonyl-acyl-carrierprotein- => CO2 + 3-Oxohexanoyl-[acp] + ACP in the cytosol. butyryl-[acyl-carrier protein]:malonyl-[acyl-carrier-protein] C-acyltransferase (decarboxylating) (EC 2.3.1.179, 2.3.1.41), encoded by EGBHEG_11405 or EGBHEG_18875 or EGBHEG_18885 or EGBHEG_18895 or EGBHEG_25505 or EGBHEG_25510 or EGBHEG_25580.
- H+ + NADH + (2E)-Tetradecenoyl-[acp] => NAD + Myristoyl-ACP in the cytosol. Tetradecanoyl-[acyl-carrier protein]:malonyl-CoA C-acyltransferase(decarboxylating, oxoacyl- and enoyl-reducing) (EC 1.3.1.9), encoded by EGBHEG_18880 or EGBHEG_18885.
- H+ + Myristoyl-ACP + Malonyl-acyl-carrierprotein- => CO2 + 3-oxohexadecanoyl-acp + ACP in the cytosol. Tetradecanoyl-[acyl-carrier protein]:malonyl-[acyl-carrier-protein] C-acyltransferase (decarboxylating) (EC 2.3.1.179, 2.3.1.41), encoded by EGBHEG_11405 or EGBHEG_18875 or EGBHEG_18885 or EGBHEG_18895 or EGBHEG_25505 or EGBHEG_25510 or EGBHEG_25580.
- H+ + NADH + (2E)-Dodecenoyl-[acp] => NAD + Dodecanoyl-ACP in the cytosol. Dodecanoyl-[acyl-carrier protein]:malonyl-CoA C-acyltransferase(decarboxylating, oxoacyl- and enoyl-reducing) (EC 1.3.1.9), encoded by EGBHEG_18880 or EGBHEG_18885.
- H+ + Dodecanoyl-ACP + Malonyl-acyl-carrierprotein- => CO2 + 3-oxotetradecanoyl-acp + ACP in the cytosol. dodecanoyl-[acyl-carrier-protein]:malonyl-[acyl-carrier-protein] C-acyltransferase (decarboxylating) (EC 2.3.1.179, 2.3.1.41), encoded by EGBHEG_11405 or EGBHEG_18875 or EGBHEG_18885 or EGBHEG_18895 or EGBHEG_25505 or EGBHEG_25510 or EGBHEG_25580.
- H+ + NADH + (2E)-Octenoyl-[acp] => NAD + Octanoyl-ACP in the cytosol. Octanoyl-[acyl-carrier protein]:malonyl-CoA C-acyltransferase(decarboxylating, oxoacyl- and enoyl-reducing) (EC 1.3.1.9), encoded by EGBHEG_18880 or EGBHEG_18885.
- H+ + Octanoyl-ACP + Malonyl-acyl-carrierprotein- => CO2 + 3-oxodecanoyl-acp + ACP in the cytosol. Octanoyl-[acyl-carrier protein]:malonyl-[acyl-carrier-protein] C-acyltransferase (decarboxylating) (EC 2.3.1.179, 2.3.1.41), encoded by EGBHEG_11405 or EGBHEG_18875 or EGBHEG_18885 or EGBHEG_18895 or EGBHEG_25505 or EGBHEG_25510 or EGBHEG_25580.
- H+ + NADH + (2E)-Hexenoyl-[acp] => NAD + Hexanoyl-ACP in the cytosol. Hexanoyl-[acyl-carrier protein]:malonyl-CoA C-acyltransferase(decarboxylating, oxoacyl- and enoyl-reducing) (EC 1.3.1.9), encoded by EGBHEG_18880 or EGBHEG_18885.
- H+ + Hexanoyl-ACP + Malonyl-acyl-carrierprotein- => CO2 + 3-oxooctanoyl-acp + ACP in the cytosol. hexanoyl-[acyl-carrier protein]:malonyl-[acyl-carrier-protein] C-acyltransferase (decarboxylating) (EC 2.3.1.179, 2.3.1.41), encoded by EGBHEG_11405 or EGBHEG_18875 or EGBHEG_18885 or EGBHEG_18895 or EGBHEG_25505 or EGBHEG_25510 or EGBHEG_25580.
- H+ + NADH + (2E)-Decenoyl-[acp] => NAD + Decanoyl-ACP in the cytosol. Decanoyl-[acyl-carrier protein]:malonyl-CoA C-acyltransferase(decarboxylating, oxoacyl- and enoyl-reducing) (EC 1.3.1.9), encoded by EGBHEG_18880 or EGBHEG_18885.
- H+ + Decanoyl-ACP + Malonyl-acyl-carrierprotein- => CO2 + 3-oxododecanoyl-acp + ACP in the cytosol. Decanoyl-[acyl-carrier protein]:malonyl-[acyl-carrier-protein] C-acyltransferase (decarboxylating) (EC 2.3.1.179, 2.3.1.41), encoded by EGBHEG_11405 or EGBHEG_18875 or EGBHEG_18885 or EGBHEG_18895 or EGBHEG_25505 or EGBHEG_25510 or EGBHEG_25580.
- H+ + NADH + (2E)-Hexadecenoyl-[acp] => NAD + hexadecanoyl-acp in the cytosol. Hexadecanoyl-[acyl-carrier protein]:malonyl-CoA C-acyltransferase(decarboxylating, oxoacyl- and enoyl-reducing) (EC 1.3.1.9), encoded by EGBHEG_18880 or EGBHEG_18885.
- H+ + NADH + trans-2,3-Dehydroacyl-[acyl-carrier protein] => NAD + Acyl-[acyl-carrier protein] in the cytosol. acyl-[acyl-carrier-protein]:NAD+ oxidoreductase (EC 1.3.1.9), encoded by EGBHEG_18880.
- H+ + NADH + (2E)-Octadecenoyl-[acp] => NAD + Stearoyl-[acyl-carrier protein] in the cytosol. rxn07579 (EC 1.3.1.9), encoded by EGBHEG_18880.
- H+ + Malonyl-acyl-carrierprotein- + cis-dec-3-enoyl-[acyl-carrier protein] => CO2 + ACP + 3-oxo-cis-dodec-5-enoyl-[acyl-carrier protein] in the cytosol. 3-oxoacyl-[acyl-carrier-protein] synthase (n-C12:1) (EC 2.3.1.179, 2.3.1.41), encoded by EGBHEG_11405 or EGBHEG_18895 or EGBHEG_25505 or EGBHEG_25510.
- H+ + NADH + trans-3-cis-5-dodecenoyl-[acyl-carrier protein] <=> NAD + cis-dodec-5-enoyl-[acyl-carrier protein] in the cytosol. enoyl-[acyl-carrier-protein] reductase (NADH) (n-C12:1) (EC 1.3.1.9), encoded by EGBHEG_18880.
- H+ + Malonyl-acyl-carrierprotein- + cis-dodec-5-enoyl-[acyl-carrier protein] => CO2 + ACP + 3-oxo-cis-myristol-7-eoyl-[acyl-carrier protein] in the cytosol. 3-oxoacyl-[acyl-carrier-protein] synthase (n-C14:1) (EC 2.3.1.179, 2.3.1.41), encoded by EGBHEG_11405 or EGBHEG_18895 or EGBHEG_25505 or EGBHEG_25510.
- H+ + NADH + trans-3-cis-7-myristoleoyl-[acyl-carrier protein] <=> NAD + Tetradecenoyl-ACP in the cytosol. enoyl-[acyl-carrier-protein] reductase (NADH) (n-C14:1) (EC 1.3.1.9), encoded by EGBHEG_18880.
- H+ + Malonyl-acyl-carrierprotein- + Tetradecenoyl-ACP => CO2 + ACP + 3-oxo-cis-palm-9-eoyl-[acyl-carrier protein] in the cytosol. 3-oxoacyl-[acyl-carrier-protein] synthase (n-C16:1) (EC 2.3.1.179, 2.3.1.41), encoded by EGBHEG_11405 or EGBHEG_18895 or EGBHEG_25505 or EGBHEG_25510.
- H+ + NADH + (2E)-Hexadecenoyl-[acp] => NAD + Palmitoyl-ACP in the cytosol. trans hexadecenoyl-[acp] reductase (EC 1.3.1.9), encoded by EGBHEG_18880.
- H+ + Malonyl-acyl-carrierprotein- + Palmitoyl-ACP => CO2 + ACP + 3-Oxooctadecanoyl-[acyl-carrier protein] in the cytosol. 3-oxoacyl-[acyl-carrier-protein] synthase (n-C18:0) (EC 2.3.1.179, 2.3.1.41), encoded by EGBHEG_11405 or EGBHEG_18895 or EGBHEG_25505 or EGBHEG_25510.
- H+ + NADH + trans-3-cis-9-palmitoleoyl-[acyl-carrier protein] <=> NAD + Hexadecenoyl-ACP in the cytosol. enoyl-[acyl-carrier-protein] reductase (NADH) (n-C16:1) (EC 1.3.1.9), encoded by EGBHEG_18880.
- H+ + Malonyl-acyl-carrierprotein- + Hexadecenoyl-ACP => CO2 + ACP + 3-oxo-cis-vacc-11-enoyl-[acyl-carrier protein] in the cytosol. 3-oxoacyl-[acyl-carrier-protein] synthase (n-C18:1) (EC 2.3.1.179, 2.3.1.41), encoded by EGBHEG_11405 or EGBHEG_18895 or EGBHEG_25505 or EGBHEG_25510.
- H+ + NADH + trans-3-cis-11-vacceoyl-[acyl-carrier protein] <=> NAD + Octadecenoyl-ACP in the cytosol. enoyl-[acyl-carrier-protein] reductase (NADH) (n-C18:1) (EC 1.3.1.9), encoded by EGBHEG_18880.
- 12 H+ + 8 NADPH + 4 Malonyl-acyl-carrierprotein- + Iso-C6:0 ACP => 4 H2O + 4 CO2 + 8 NADP + 4 ACP + Iso-C14:0 ACP in the cytosol. b-ketoacyl synthetase (Iso-C14:0) (EC 2.3.1.179, 2.3.1.41), encoded by EGBHEG_11405 or EGBHEG_18895 or EGBHEG_25505 or EGBHEG_25510.
- 12 H+ + 8 NADPH + 4 Malonyl-acyl-carrierprotein- + Iso-C7:0 ACP => 4 H2O + 4 CO2 + 8 NADP + 4 ACP + iso-C15:0 ACP in the cytosol. b-ketoacyl synthetase (Iso-C15:0) (EC 2.3.1.179, 2.3.1.41), encoded by EGBHEG_11405 or EGBHEG_18895 or EGBHEG_25505 or EGBHEG_25510.
- 15 H+ + 10 NADPH + 5 Malonyl-acyl-carrierprotein- + Fatty Acid (n-C5:0 ACP) => 5 H2O + 5 CO2 + 10 NADP + 5 ACP + pentadecanoyl-ACP (n-C15:0ACP) in the cytosol. b-ketoacyl synthetase (C15:0) (EC 2.3.1.179, 2.3.1.41), encoded by EGBHEG_11405 or EGBHEG_18895 or EGBHEG_25505 or EGBHEG_25510.
- 15 H+ + 10 NADPH + 5 Malonyl-acyl-carrierprotein- + Iso-C6:0 ACP => 5 H2O + 5 CO2 + 10 NADP + 5 ACP + Iso-C16:0 ACP in the cytosol. b-ketoacyl synthetase (Iso-C16:0) (EC 2.3.1.179, 2.3.1.41), encoded by EGBHEG_11405 or EGBHEG_18895 or EGBHEG_25505 or EGBHEG_25510.
- 18 H+ + 12 NADPH + 6 Malonyl-acyl-carrierprotein- + Fatty Acid (n-C5:0 ACP) => 6 H2O + 6 CO2 + 12 NADP + 6 ACP + heptadecanoyl-ACP (n-C17:0ACP) in the cytosol. b-ketoacyl synthetase (C17:0) (EC 2.3.1.179, 2.3.1.41), encoded by EGBHEG_11405 or EGBHEG_18895 or EGBHEG_25505 or EGBHEG_25510.
- H+ + Malonyl-acyl-carrierprotein- => CO2 + Acetyl-ACP in the cytosol. MALONYL-ACPDECARBOX-RXN (EC 2.3.1.179, 2.3.1.41), encoded by EGBHEG_11405 or EGBHEG_18895 or EGBHEG_25505 or EGBHEG_25510.
- H+ + Malonyl-acyl-carrierprotein- + Acetyl-ACP => CO2 + Acetoacetyl-ACP + ACP in the cytosol. Acyl-[acyl-carrier-protein]:malonyl-[acyl-carrier-protein] C-acyltransferase (decarboxylating) (EC 2.3.1.179, 2.3.1.41), encoded by EGBHEG_11405 or EGBHEG_18875 or EGBHEG_18885 or EGBHEG_18895 or EGBHEG_25505 or EGBHEG_25510 or EGBHEG_25580.